One subsystem of RA7 (SystemsBioinformatics/pub-data), a genome-scale metabolic model of Pseudomonas putida KT2440: 8 reactions and 9 genes.

- GlcNAc-1,6-anhMurNAc-L-Ala-gamma-D-Glu-DAP-D-Ala + H2O => N-acetyl-beta-D-glucosamine(anhydrous)-N-acetylmuramate + L-alanyl-gamma-D-glutamyl-meso-2,6-diaminopimeloyl-D-alanine in the system. N-acetyl-anhydromuramyl-L-alanine amidase;anhydro-N-acetylmuramoyl-L-alanine amidase (EC 3.5.1.28), encoded by PP_0130 or PP_0789.
- N-acetyl-beta-D-glucosamine(anhydrous)-N-acetylmuramate + H2O => 1,6-anhydro-N-acetyl-beta-muramate + N-acetyl-beta-D-glucosamine in the system. glcNAc-1,6-anhMurNAcaminidase (EC 3.2.1.52), encoded by PP_2145.
- ATP + 1,6-anhydro-N-acetyl-beta-muramate + H2O => ADP + N-acetyl-beta-muramate 6-phosphate + H+ in the system. anhydro-N-acetylmuramic acid kinase (EC 2.7.1.170), encoded by PP_0434.
- L-alanyl-gamma-D-glutamyl-meso-2,6-diaminopimeloyl-D-alanine + H2O => D-alanine + L-alanyl-gamma-D-glutamyl-meso-diaminopimelate in the system. murein LD-carboxypeptidase;L,D-carboxypeptidase (EC 3.4.17.13), encoded by PP_1669 or PP_4799.
- ATP + L-alanyl-gamma-D-glutamyl-meso-diaminopimelate + UDP-N-acetyl-alpha-D-muramate => ADP + H+ + phosphate + UDP-N-acetyl-alpha-D-muramoyl-L-alanyl-gamma-D-glutamyl-meso-2,6-diaminopimelate in the system. UDP-N-acetylmuramate:L-alanyl-gamma-D-glutamyl-meso-diaminopimelate ligase (EC 6.3.2.45), encoded by PP_0547.
- D-Glucosamine phosphate <=> D-glucosamine 1-phosphate in the system. phosphoglucosamine mutase (EC 5.4.2.10), encoded by PP_4716.
- acetyl-CoA + D-glucosamine 1-phosphate => coenzyme A + N-acetyl-alpha-D-glucosamine 1-phosphate + H+ in the system. glucosamine-1-phosphate acetyltransferase (EC 2.3.1.157), encoded by PP_5411.
- N-acetyl-alpha-D-glucosamine 1-phosphate + H+ + UTP => diphosphate + UDP-N-acetyl-alpha-D-glucosamine in the system. UDP-N-acetylglucosamine pyrophosphorylase;N-acetylglucosamine-1-phosphate uridyltransferase;N-acetylglucosamine-1-phosphate uridylyltransferase (EC 2.7.7.23), encoded by PP_5411.

Genes: PP_5411, PP_1669, PP_4799, PP_0547, PP_2145, PP_0434, PP_0130, PP_0789, PP_4716

Subsystem: anhydromuropeptides recycling